iEco1335_W3110 (cslavenc/allofbiologyateth): Unassigned (part 2 of 2)
Organism: an organism or community that the file does not name
344 reactions and 48 genes.

163. D-Glucosamine 6-phosphate exchange
   D-Glucosamine 6-phosphate (m_gam6p_e_Extracellular) -> D-Glucosamine 6-phosphate (m_gam6p_e_Extracellular_boundary)  (extracellular)
   Genes: NONE

164. D-Glucosamine exchange
   D-Glucosamine (m_gam_e_Extracellular) -> D-Glucosamine (m_gam_e_Extracellular_boundary)  (extracellular)
   Genes: NONE

165. gamma-butyrobetaine exchange
   gamma-butyrobetaine (m_gbbtn_e_Extracellular) -> gamma-butyrobetaine (m_gbbtn_e_Extracellular_boundary)  (extracellular)
   Genes: NONE

166. GDP exchange
   GDP (m_gdp_e_Extracellular) -> GDP (m_gdp_e_Extracellular_boundary)  (extracellular)
   Genes: NONE

167. D-Gluconate exchange
   D-Gluconate (m_glcn_e_Extracellular) -> D-Gluconate (m_glcn_e_Extracellular_boundary)  (extracellular)
   Genes: NONE

168. D-Glucarate exchange
   D-Glucarate (m_glcr_e_Extracellular) -> D-Glucarate (m_glcr_e_Extracellular_boundary)  (extracellular)
   Genes: NONE

169. D-Glucuronate 1-phosphate exchange
   D-Glucuronate 1-phosphate (m_glcur1p_e_Extracellular) -> D-Glucuronate 1-phosphate (m_glcur1p_e_Extracellular_boundary)  (extracellular)
   Genes: NONE

170. D-Glucuronate exchange
   D-Glucuronate (m_glcur_e_Extracellular) -> D-Glucuronate (m_glcur_e_Extracellular_boundary)  (extracellular)
   Genes: NONE

171. D-Glucose exchange
   D-Glucose (m_glc_d_e_Extracellular) <-> D-Glucose (m_glc_d_e_Extracellular_boundary)  (extracellular)
   Genes: NONE

172. L-Glutamine exchange
   L-Glutamine (m_gln_l_e_Extracellular) -> L-Glutamine (m_gln_l_e_Extracellular_boundary)  (extracellular)
   Genes: NONE

173. L-Glutamate exchange
   L-Glutamate (m_glu_l_e_Extracellular) -> L-Glutamate (m_glu_l_e_Extracellular_boundary)  (extracellular)
   Genes: NONE

174. D-Glyceraldehyde exchange
   D-Glyceraldehyde (m_glyald_e_Extracellular) -> D-Glyceraldehyde (m_glyald_e_Extracellular_boundary)  (extracellular)
   Genes: NONE

175. Glycine betaine exchange
   Glycine betaine (m_glyb_e_Extracellular) -> Glycine betaine (m_glyb_e_Extracellular_boundary)  (extracellular)
   Genes: NONE

176. Glycerol 2-phosphate exchange
   Glycerol 2-phosphate (m_glyc2p_e_Extracellular) -> Glycerol 2-phosphate (m_glyc2p_e_Extracellular_boundary)  (extracellular)
   Genes: NONE

177. Glycerol 3-phosphate exchange
   Glycerol 3-phosphate (m_glyc3p_e_Extracellular) -> Glycerol 3-phosphate (m_glyc3p_e_Extracellular_boundary)  (extracellular)
   Genes: NONE

178. Glycolate exchange
   Glycolate (m_glyclt_e_Extracellular) -> Glycolate (m_glyclt_e_Extracellular_boundary)  (extracellular)
   Genes: NONE

179. Glycerol exchange
   Glycerol (m_glyc_e_Extracellular) -> Glycerol (m_glyc_e_Extracellular_boundary)  (extracellular)
   Genes: NONE

180. (R)-Glycerate exchange
   (R)-Glycerate (m_glyc_r_e_Extracellular) -> (R)-Glycerate (m_glyc_r_e_Extracellular_boundary)  (extracellular)
   Genes: NONE

181. Glycine exchange
   Glycine (m_gly_e_Extracellular) -> Glycine (m_gly_e_Extracellular_boundary)  (extracellular)
   Genes: NONE

182. GMP exchange
   GMP (m_gmp_e_Extracellular) -> GMP (m_gmp_e_Extracellular_boundary)  (extracellular)
   Genes: NONE

183. Guanosine exchange
   Guanosine (m_gsn_e_Extracellular) -> Guanosine (m_gsn_e_Extracellular_boundary)  (extracellular)
   Genes: NONE

184. Oxidized glutathione exchange
   Oxidized glutathione (m_gthox_e_Extracellular) -> Oxidized glutathione (m_gthox_e_Extracellular_boundary)  (extracellular)
   Genes: NONE

185. Reduced glutathione exchange
   Reduced glutathione (m_gthrd_e_Extracellular) -> Reduced glutathione (m_gthrd_e_Extracellular_boundary)  (extracellular)
   Genes: NONE

186. GTP exchange
   GTP (m_gtp_e_Extracellular) -> GTP (m_gtp_e_Extracellular_boundary)  (extracellular)
   Genes: NONE

187. Guanine exchange
   Guanine (m_gua_e_Extracellular) -> Guanine (m_gua_e_Extracellular_boundary)  (extracellular)
   Genes: NONE

188. Hydrogen peroxide exchange
   Hydrogen peroxide (m_h2o2_e_Extracellular) -> Hydrogen peroxide (m_h2o2_e_Extracellular_boundary)  (extracellular)
   Genes: NONE

189. H2O exchange
   H2O (m_h2o_e_Extracellular) <-> H2O (m_h2o_e_Extracellular_boundary)  (extracellular)
   Genes: NONE

190. Hydrogen sulfide exchange
   Hydrogen sulfide (m_h2s_e_Extracellular) -> Hydrogen sulfide (m_h2s_e_Extracellular_boundary)  (extracellular)
   Genes: NONE

191. H2 exchange
   H2 (m_h2_e_Extracellular) -> H2 (m_h2_e_Extracellular_boundary)  (extracellular)
   Genes: NONE

192. hepta-acylated core oligosaccharide lipid A (E. coli) exchange
   hepta-acylated core oligosaccharide lipid A (E. coli) (m_hacolipa_e_Extracellular) -> hepta-acylated core oligosaccharide lipid A (E. coli) (m_hacolipa_e_Extracellular_boundary)  (extracellular)
   Genes: NONE

193. hepta-acylated KDO(2)-lipid (A) exchange
   hepta-acylated KDO(2)-lipid (A) (m_halipa_e_Extracellular) -> hepta-acylated KDO(2)-lipid (A) (m_halipa_e_Extracellular_boundary)  (extracellular)
   Genes: NONE

194. Hexadecanoate (n-C16:0) exchange
   Hexadecanoate (n-C16:0) (m_hdca_e_Extracellular) -> Hexadecanoate (n-C16:0) (m_hdca_e_Extracellular_boundary)  (extracellular)
   Genes: NONE

195. hexadecenoate (n-C16:1) exchange
   Hexadecenoate (n-C16:1) (m_hdcea_e_Extracellular) -> Hexadecenoate (n-C16:1) (m_hdcea_e_Extracellular_boundary)  (extracellular)
   Genes: NONE

196. Hg2+ exchange
   Hg2+ (m_hg2_e_Extracellular) -> Hg2+ (m_hg2_e_Extracellular_boundary)  (extracellular)
   Genes: NONE

197. L-Histidine exchange
   L-Histidine (m_his_l_e_Extracellular) -> L-Histidine (m_his_l_e_Extracellular_boundary)  (extracellular)
   Genes: NONE

198. L-Homoserine exchange
   L-Homoserine (m_hom_l_e_Extracellular) -> L-Homoserine (m_hom_l_e_Extracellular_boundary)  (extracellular)
   Genes: NONE

199. Hypoxanthine exchange
   Hypoxanthine (m_hxan_e_Extracellular) -> Hypoxanthine (m_hxan_e_Extracellular_boundary)  (extracellular)
   Genes: NONE

200. Hexanoate (n-C6:0) exchange
   Hexanoate (n-C6:0) (m_hxa_e_Extracellular) -> Hexanoate (n-C6:0) (m_hxa_e_Extracellular_boundary)  (extracellular)
   Genes: NONE

201. H+ exchange
   H+ (m_h_e_Extracellular) <-> H+ (m_h_e_Extracellular_boundary)  (extracellular)
   Genes: NONE

202. L-Idonate exchange
   L-Idonate (m_idon_l_e_Extracellular) -> L-Idonate (m_idon_l_e_Extracellular_boundary)  (extracellular)
   Genes: NONE

203. L-Isoleucine exchange
   L-Isoleucine (m_ile_l_e_Extracellular) -> L-Isoleucine (m_ile_l_e_Extracellular_boundary)  (extracellular)
   Genes: NONE

204. IMP exchange
   IMP (m_imp_e_Extracellular) -> IMP (m_imp_e_Extracellular_boundary)  (extracellular)
   Genes: NONE

205. Indole exchange
   Indole (m_indole_e_Extracellular) -> Indole (m_indole_e_Extracellular_boundary)  (extracellular)
   Genes: NONE

206. myo-Inositol exchange
   myo-Inositol (m_inost_e_Extracellular) -> myo-Inositol (m_inost_e_Extracellular_boundary)  (extracellular)
   Genes: NONE

207. Inosine exchange
   Inosine (m_ins_e_Extracellular) -> Inosine (m_ins_e_Extracellular_boundary)  (extracellular)
   Genes: NONE

208. Isethionic acid exchange
   Isethionic acid (m_isetac_e_Extracellular) -> Isethionic acid (m_isetac_e_Extracellular_boundary)  (extracellular)
   Genes: NONE

209. KDO(2)-lipid IV(A) exchange
   KDO(2)-lipid IV(A) (m_kdo2lipid4_e_Extracellular) -> KDO(2)-lipid IV(A) (m_kdo2lipid4_e_Extracellular_boundary)  (extracellular)
   Genes: NONE

210. K+ exchange
   potassium (m_k_e_Extracellular) <-> potassium (m_k_e_Extracellular_boundary)  (extracellular)
   Genes: NONE

211. D-lactate exchange
   D-Lactate (m_lac_d_e_Extracellular) -> D-Lactate (m_lac_d_e_Extracellular_boundary)  (extracellular)
   Genes: NONE

212. L-Lactate exchange
   L-Lactate (m_lac_l_e_Extracellular) -> L-Lactate (m_lac_l_e_Extracellular_boundary)  (extracellular)
   Genes: NONE

213. L-alanine-D-glutamate-meso-2,6-diaminoheptanedioate-D-alanine exchange
   L-alanine-D-glutamate-meso-2,6-diaminoheptanedioate-D-alanine (m_laladglumdapdala_e_Extracellular) -> L-alanine-D-glutamate-meso-2,6-diaminoheptanedioate-D-alanine (m_laladglumdapdala_e_Extracellular_boundary)  (extracellular)
   Genes: NONE

214. L-alanine-D-glutamate-meso-2,6-diaminoheptanedioate exchange
   L-alanine-D-glutamate-meso-2,6-diaminoheptanedioate (m_laladglumdap_e_Extracellular) -> L-alanine-D-glutamate-meso-2,6-diaminoheptanedioate (m_laladglumdap_e_Extracellular_boundary)  (extracellular)
   Genes: NONE

215. Lactose exchange
   Lactose (m_lcts_e_Extracellular) -> Lactose (m_lcts_e_Extracellular_boundary)  (extracellular)
   Genes: NONE

216. L-Leucine exchange
   L-Leucine (m_leu_l_e_Extracellular) -> L-Leucine (m_leu_l_e_Extracellular_boundary)  (extracellular)
   Genes: NONE

217. cold adapted KDO(2)-lipid (A) exchange
   cold adapted KDO(2)-lipid (A) (m_lipa_cold_e_Extracellular) -> cold adapted KDO(2)-lipid (A) (m_lipa_cold_e_Extracellular_boundary)  (extracellular)
   Genes: NONE

218. KDO(2)-lipid (A) exchange
   KDO(2)-lipid (A) (m_lipa_e_Extracellular) -> KDO(2)-lipid (A) (m_lipa_e_Extracellular_boundary)  (extracellular)
   Genes: NONE

219. L-Lysine exchange
   L-Lysine (m_lys_l_e_Extracellular) -> L-Lysine (m_lys_l_e_Extracellular_boundary)  (extracellular)
   Genes: NONE

220. L-Lyxose exchange
   L-Lyxose (m_lyx_l_e_Extracellular) -> L-Lyxose (m_lyx_l_e_Extracellular_boundary)  (extracellular)
   Genes: NONE

221. Maltohexaose exchange
   Maltohexaose (m_malthx_e_Extracellular) -> Maltohexaose (m_malthx_e_Extracellular_boundary)  (extracellular)
   Genes: NONE

222. Maltopentaose exchange
   Maltopentaose (m_maltpt_e_Extracellular) -> Maltopentaose (m_maltpt_e_Extracellular_boundary)  (extracellular)
   Genes: NONE

223. Maltotriose exchange
   Maltotriose (m_malttr_e_Extracellular) -> Maltotriose (m_malttr_e_Extracellular_boundary)  (extracellular)
   Genes: NONE

224. Maltotetraose exchange
   Maltotetraose (m_maltttr_e_Extracellular) -> Maltotetraose (m_maltttr_e_Extracellular_boundary)  (extracellular)
   Genes: NONE

225. Maltose exchange
   Maltose (m_malt_e_Extracellular) -> Maltose (m_malt_e_Extracellular_boundary)  (extracellular)
   Genes: NONE

226. D-Malate exchange
   D-Malate (m_mal_d_e_Extracellular) -> D-Malate (m_mal_d_e_Extracellular_boundary)  (extracellular)
   Genes: NONE

227. L-Malate exchange
   L-Malate (m_mal_l_e_Extracellular) -> L-Malate (m_mal_l_e_Extracellular_boundary)  (extracellular)
   Genes: NONE

228. D-Mannose 6-phosphate exchange
   D-Mannose 6-phosphate (m_man6p_e_Extracellular) -> D-Mannose 6-phosphate (m_man6p_e_Extracellular_boundary)  (extracellular)
   Genes: NONE

229. 2(alpha-D-Mannosyl)-D-glycerate exchange
   2(alpha-D-Mannosyl)-D-glycerate (m_manglyc_e_Extracellular) -> 2(alpha-D-Mannosyl)-D-glycerate (m_manglyc_e_Extracellular_boundary)  (extracellular)
   Genes: NONE

230. D-Mannose exchange
   D-Mannose (m_man_e_Extracellular) -> D-Mannose (m_man_e_Extracellular_boundary)  (extracellular)
   Genes: NONE

231. Melibiose exchange
   Melibiose (m_melib_e_Extracellular) -> Melibiose (m_melib_e_Extracellular_boundary)  (extracellular)
   Genes: NONE

232. L-methionine-R-sulfoxide exchange
   L-methionine-R-sulfoxide (m_metsox_r_l_e_Extracellular) -> L-methionine-R-sulfoxide (m_metsox_r_l_e_Extracellular_boundary)  (extracellular)
   Genes: NONE

233. L-Methionine S-oxide exchange
   L-Methionine Sulfoxide (m_metsox_s_l_e_Extracellular) -> L-Methionine Sulfoxide (m_metsox_s_l_e_Extracellular_boundary)  (extracellular)
   Genes: NONE

234. D-Methionine exchange
   D-Methionine (m_met_d_e_Extracellular) -> D-Methionine (m_met_d_e_Extracellular_boundary)  (extracellular)
   Genes: NONE

235. L-Methionine exchange
   L-Methionine (m_met_l_e_Extracellular) -> L-Methionine (m_met_l_e_Extracellular_boundary)  (extracellular)
   Genes: NONE

236. Mg exchange
   magnesium (m_mg2_e_Extracellular) <-> magnesium (m_mg2_e_Extracellular_boundary)  (extracellular)
   Genes: NONE

237. myo-Inositol hexakisphosphate exchange
   myo-Inositol hexakisphosphate (m_minohp_e_Extracellular) -> myo-Inositol hexakisphosphate (m_minohp_e_Extracellular_boundary)  (extracellular)
   Genes: NONE

238. S-Methyl-L-methionine exchange
   S-Methyl-L-methionine (m_mmet_e_Extracellular) -> S-Methyl-L-methionine (m_mmet_e_Extracellular_boundary)  (extracellular)
   Genes: NONE

239. Mn2+ exchange
   Mn2+ (m_mn2_e_Extracellular) <-> Mn2+ (m_mn2_e_Extracellular_boundary)  (extracellular)
   Genes: NONE

240. D-Mannitol exchange
   D-Mannitol (m_mnl_e_Extracellular) -> D-Mannitol (m_mnl_e_Extracellular_boundary)  (extracellular)
   Genes: NONE

241. Molybdate exchange
   Molybdate (m_mobd_e_Extracellular) <-> Molybdate (m_mobd_e_Extracellular_boundary)  (extracellular)
   Genes: NONE

242. methanesulfonate exchange
   methanesulfonate (m_mso3_e_Extracellular) -> methanesulfonate (m_mso3_e_Extracellular_boundary)  (extracellular)
   Genes: NONE

243. Nitrous oxide exchange
   Nitrous oxide (m_n2o_e_Extracellular) -> Nitrous oxide (m_n2o_e_Extracellular_boundary)  (extracellular)
   Genes: NONE

244. Sodium exchange
   Sodium (m_na1_e_Extracellular) -> Sodium (m_na1_e_Extracellular_boundary)  (extracellular)
   Genes: NONE

245. Nicotinate exchange
   Nicotinate (m_nac_e_Extracellular) -> Nicotinate (m_nac_e_Extracellular_boundary)  (extracellular)
   Genes: NONE

246. Ammonia exchange
   Ammonium (m_nh4_e_Extracellular) <-> Ammonium (m_nh4_e_Extracellular_boundary)  (extracellular)
   Genes: NONE

247. Ni2+ exchange
   nickel (m_ni2_e_Extracellular) -> nickel (m_ni2_e_Extracellular_boundary)  (extracellular)
   Genes: NONE

248. NMN exchange
   NMN (m_nmn_e_Extracellular) -> NMN (m_nmn_e_Extracellular_boundary)  (extracellular)
   Genes: NONE

249. Nitrite exchange
   Nitrite (m_no2_e_Extracellular) -> Nitrite (m_no2_e_Extracellular_boundary)  (extracellular)
   Genes: NONE

250. Nitrate exchange
   Nitrate (m_no3_e_Extracellular) -> Nitrate (m_no3_e_Extracellular_boundary)  (extracellular)
   Genes: NONE

251. Nitric oxide exchange
   Nitric oxide (m_no_e_Extracellular) -> Nitric oxide (m_no_e_Extracellular_boundary)  (extracellular)
   Genes: NONE

252. (O16 antigen)x4 core oligosaccharide lipid A exchange
   (O16 antigen)x4 core oligosaccharide lipid A (m_o16a4colipa_e_Extracellular) -> (O16 antigen)x4 core oligosaccharide lipid A (m_o16a4colipa_e_Extracellular_boundary)  (extracellular)
   Genes: NONE

253. Superoxide anion exchange
   Superoxide anion (m_o2s_e_Extracellular) -> Superoxide anion (m_o2s_e_Extracellular_boundary)  (extracellular)
   Genes: NONE

254. O2 exchange
   O2 (m_o2_e_Extracellular) <-> O2 (m_o2_e_Extracellular_boundary)  (extracellular)
   Genes: NONE

255. octadecanoate (n-C18:0) exchange
   octadecanoate (n-C18:0) (m_ocdca_e_Extracellular) -> octadecanoate (n-C18:0) (m_ocdca_e_Extracellular_boundary)  (extracellular)
   Genes: NONE

256. octadecenoate (n-C18:1) exchange
   octadecenoate (n-C18:1) (m_ocdcea_e_Extracellular) -> octadecenoate (n-C18:1) (m_ocdcea_e_Extracellular_boundary)  (extracellular)
   Genes: NONE

257. octanoate (n-C8:0) exchange
   octanoate (n-C8:0) (m_octa_e_Extracellular) -> octanoate (n-C8:0) (m_octa_e_Extracellular_boundary)  (extracellular)
   Genes: NONE

258. Ornithine exchange
   Ornithine (m_orn_e_Extracellular) -> Ornithine (m_orn_e_Extracellular_boundary)  (extracellular)
   Genes: NONE

259. Orotate exchange
   Orotate (m_orot_e_Extracellular) -> Orotate (m_orot_e_Extracellular_boundary)  (extracellular)
   Genes: NONE

260. Phenylacetaldehyde exchange
   Phenylacetaldehyde (m_pacald_e_Extracellular) -> Phenylacetaldehyde (m_pacald_e_Extracellular_boundary)  (extracellular)
   Genes: NONE

261. Phenethylamine exchange
   Phenethylamine (m_peamn_e_Extracellular) -> Phenethylamine (m_peamn_e_Extracellular_boundary)  (extracellular)
   Genes: NONE

262. Protoheme exchange
   Protoheme (m_pheme_e_Extracellular) -> Protoheme (m_pheme_e_Extracellular_boundary)  (extracellular)
   Genes: NONE

263. L-Phenylalanine exchange
   L-Phenylalanine (m_phe_l_e_Extracellular) -> L-Phenylalanine (m_phe_l_e_Extracellular_boundary)  (extracellular)
   Genes: NONE

264. Phosphate exchange
   Phosphate (m_pi_e_Extracellular) <-> Phosphate (m_pi_e_Extracellular_boundary)  (extracellular)
   Genes: NONE

265. (R)-Pantothenate exchange
   (R)-Pantothenate (m_pnto_r_e_Extracellular) -> (R)-Pantothenate (m_pnto_r_e_Extracellular_boundary)  (extracellular)
   Genes: NONE

266. Propanal exchange
   Propanal (m_ppal_e_Extracellular) -> Propanal (m_ppal_e_Extracellular_boundary)  (extracellular)
   Genes: NONE

267. Propionate exchange
   Propionate (n-C3:0) (m_ppa_e_Extracellular) -> Propionate (n-C3:0) (m_ppa_e_Extracellular_boundary)  (extracellular)
   Genes: NONE

268. Phenylpropanoate exchange
   Phenylpropanoate (m_pppn_e_Extracellular) -> Phenylpropanoate (m_pppn_e_Extracellular_boundary)  (extracellular)
   Genes: NONE

269. Phosphonate exchange
   Phosphonate (m_ppt_e_Extracellular) -> Phosphonate (m_ppt_e_Extracellular_boundary)  (extracellular)
   Genes: NONE

270. L-Prolinylglycine exchange
   L-Prolinylglycine (m_progly_e_Extracellular) -> L-Prolinylglycine (m_progly_e_Extracellular_boundary)  (extracellular)
   Genes: NONE

271. L-Proline exchange
   L-Proline (m_pro_l_e_Extracellular) -> L-Proline (m_pro_l_e_Extracellular_boundary)  (extracellular)
   Genes: NONE

272. psicoselysine exchange
   psicoselysine (m_psclys_e_Extracellular) -> psicoselysine (m_psclys_e_Extracellular_boundary)  (extracellular)
   Genes: NONE

273. O-Phospho-L-serine exchange
   O-Phospho-L-serine (m_pser_l_e_Extracellular) -> O-Phospho-L-serine (m_pser_l_e_Extracellular_boundary)  (extracellular)
   Genes: NONE

274. Putrescine exchange
   Putrescine (m_ptrc_e_Extracellular) -> Putrescine (m_ptrc_e_Extracellular_boundary)  (extracellular)
   Genes: NONE

275. Pyruvate exchange
   Pyruvate (m_pyr_e_Extracellular) -> Pyruvate (m_pyr_e_Extracellular_boundary)  (extracellular)
   Genes: NONE

276. alpha-D-Ribose 5-phosphate exchange
   alpha-D-Ribose 5-phosphate (m_r5p_e_Extracellular) -> alpha-D-Ribose 5-phosphate (m_r5p_e_Extracellular_boundary)  (extracellular)
   Genes: NONE

277. D-Ribose exchange
   D-Ribose (m_rib_d_e_Extracellular) -> D-Ribose (m_rib_d_e_Extracellular_boundary)  (extracellular)
   Genes: NONE

278. L-Rhamnose exchange
   L-Rhamnose (m_rmn_e_Extracellular) -> L-Rhamnose (m_rmn_e_Extracellular_boundary)  (extracellular)
   Genes: NONE

279. D-Sorbitol exchange
   D-Sorbitol (m_sbt_d_e_Extracellular) -> D-Sorbitol (m_sbt_d_e_Extracellular_boundary)  (extracellular)
   Genes: NONE

280. D-Serine exchange
   D-Serine (m_ser_d_e_Extracellular) -> D-Serine (m_ser_d_e_Extracellular_boundary)  (extracellular)
   Genes: NONE

281. L-Serine exchange
   L-Serine (m_ser_l_e_Extracellular) -> L-Serine (m_ser_l_e_Extracellular_boundary)  (extracellular)
   Genes: NONE

282. Shikimate exchange
   Shikimate (m_skm_e_Extracellular) -> Shikimate (m_skm_e_Extracellular_boundary)  (extracellular)
   Genes: NONE

283. sulfur dioxide exchange
   sulfur dioxide (m_so2_e_Extracellular) -> sulfur dioxide (m_so2_e_Extracellular_boundary)  (extracellular)
   Genes: NONE

284. Sulfite exchange
   Sulfite (m_so3_e_Extracellular) -> Sulfite (m_so3_e_Extracellular_boundary)  (extracellular)
   Genes: NONE

285. Sulfate exchange
   Sulfate (m_so4_e_Extracellular) <-> Sulfate (m_so4_e_Extracellular_boundary)  (extracellular)
   Genes: NONE

286. Spermidine exchange
   Spermidine (m_spmd_e_Extracellular) -> Spermidine (m_spmd_e_Extracellular_boundary)  (extracellular)
   Genes: NONE

287. Succinate exchange
   Succinate (m_succ_e_Extracellular) -> Succinate (m_succ_e_Extracellular_boundary)  (extracellular)
   Genes: NONE

288. Sucrose exchange
   Sucrose (m_sucr_e_Extracellular) -> Sucrose (m_sucr_e_Extracellular_boundary)  (extracellular)
   Genes: NONE

289. sulfoacetate exchange
   sulfoacetate (m_sulfac_e_Extracellular) -> sulfoacetate (m_sulfac_e_Extracellular_boundary)  (extracellular)
   Genes: NONE

290. L-tartrate exchange
   L-tartrate (m_tartr_l_e_Extracellular) -> L-tartrate (m_tartr_l_e_Extracellular_boundary)  (extracellular)
   Genes: NONE

291. Taurine exchange
   Taurine (m_taur_e_Extracellular) -> Taurine (m_taur_e_Extracellular_boundary)  (extracellular)
   Genes: NONE

292. Thiocyanate exchange
   Thiocyanate (m_tcynt_e_Extracellular) -> Thiocyanate (m_tcynt_e_Extracellular_boundary)  (extracellular)
   Genes: NONE

293. Thiamin exchange
   Thiamin (m_thm_e_Extracellular) -> Thiamin (m_thm_e_Extracellular_boundary)  (extracellular)
   Genes: NONE

294. L-Threonine O-3-phosphate exchange
   L-Threonine O-3-phosphate (m_thrp_e_Extracellular) -> L-Threonine O-3-phosphate (m_thrp_e_Extracellular_boundary)  (extracellular)
   Genes: NONE

295. L-Threonine exchange
   L-Threonine (m_thr_l_e_Extracellular) -> L-Threonine (m_thr_l_e_Extracellular_boundary)  (extracellular)
   Genes: NONE

296. Thymidine exchange
   Thymidine (m_thymd_e_Extracellular) -> Thymidine (m_thymd_e_Extracellular_boundary)  (extracellular)
   Genes: NONE

297. Thymine exchange
   Thymine (m_thym_e_Extracellular) -> Thymine (m_thym_e_Extracellular_boundary)  (extracellular)
   Genes: NONE

298. Trimethylamine N-oxide exchange
   Trimethylamine N-oxide (m_tmao_e_Extracellular) -> Trimethylamine N-oxide (m_tmao_e_Extracellular_boundary)  (extracellular)
   Genes: NONE

299. Trimethylamine exchange
   trimethylamine (m_tma_e_Extracellular) -> trimethylamine (m_tma_e_Extracellular_boundary)  (extracellular)
   Genes: NONE

300. Trehalose exchange
   Trehalose (m_tre_e_Extracellular) -> Trehalose (m_tre_e_Extracellular_boundary)  (extracellular)
   Genes: NONE

301. L-Tryptophan exchange
   L-Tryptophan (m_trp_l_e_Extracellular) -> L-Tryptophan (m_trp_l_e_Extracellular_boundary)  (extracellular)
   Genes: NONE

302. Thiosulfate exchange
   Thiosulfate (m_tsul_e_Extracellular) -> Thiosulfate (m_tsul_e_Extracellular_boundary)  (extracellular)
   Genes: NONE

303. tetradecanoate (n-C14:0) exchange
   tetradecanoate (n-C14:0) (m_ttdca_e_Extracellular) -> tetradecanoate (n-C14:0) (m_ttdca_e_Extracellular_boundary)  (extracellular)
   Genes: NONE

304. tetradecenoate (n-C14:1) exchange
   tetradecenoate (n-C14:1) (m_ttdcea_e_Extracellular) -> tetradecenoate (n-C14:1) (m_ttdcea_e_Extracellular_boundary)  (extracellular)
   Genes: NONE

305. tungstate exchange
   tungstate (m_tungs_e_Extracellular) -> tungstate (m_tungs_e_Extracellular_boundary)  (extracellular)
   Genes: NONE

306. Tyramine exchange
   Tyramine (m_tym_e_Extracellular) -> Tyramine (m_tym_e_Extracellular_boundary)  (extracellular)
   Genes: NONE

307. Phosphotyrosine exchange
   Phosphotyrosine (m_tyrp_e_Extracellular) -> Phosphotyrosine (m_tyrp_e_Extracellular_boundary)  (extracellular)
   Genes: NONE

308. L-Tyrosine exchange
   L-Tyrosine (m_tyr_l_e_Extracellular) -> L-Tyrosine (m_tyr_l_e_Extracellular_boundary)  (extracellular)
   Genes: NONE

309. UDP-N-acetyl-D-glucosamine exchange
   UDP-N-acetyl-D-glucosamine (m_uacgam_e_Extracellular) -> UDP-N-acetyl-D-glucosamine (m_uacgam_e_Extracellular_boundary)  (extracellular)
   Genes: NONE

310. UDP-N-acetyl-D-galactosamine exchange
   UDP-N-acetyl-D-galactosamine (m_udpacgal_e_Extracellular) -> UDP-N-acetyl-D-galactosamine (m_udpacgal_e_Extracellular_boundary)  (extracellular)
   Genes: NONE

311. UDPgalactose exchange
   UDPgalactose (m_udpgal_e_Extracellular) -> UDPgalactose (m_udpgal_e_Extracellular_boundary)  (extracellular)
   Genes: NONE

312. UDP-D-glucuronate exchange
   UDP-D-glucuronate (m_udpglcur_e_Extracellular) -> UDP-D-glucuronate (m_udpglcur_e_Extracellular_boundary)  (extracellular)
   Genes: NONE

313. UDPglucose exchange
   UDPglucose (m_udpg_e_Extracellular) -> UDPglucose (m_udpg_e_Extracellular_boundary)  (extracellular)
   Genes: NONE

314. UMP exchange
   UMP (m_ump_e_Extracellular) -> UMP (m_ump_e_Extracellular_boundary)  (extracellular)
   Genes: NONE

315. Uracil exchange
   Uracil (m_ura_e_Extracellular) -> Uracil (m_ura_e_Extracellular_boundary)  (extracellular)
   Genes: NONE

316. Urea exchange
   Urea (m_urea_e_Extracellular) -> Urea (m_urea_e_Extracellular_boundary)  (extracellular)
   Genes: NONE

317. Uridine exchange
   Uridine (m_uri_e_Extracellular) -> Uridine (m_uri_e_Extracellular_boundary)  (extracellular)
   Genes: NONE

318. L-Valine exchange
   L-Valine (m_val_l_e_Extracellular) -> L-Valine (m_val_l_e_Extracellular_boundary)  (extracellular)
   Genes: NONE

319. Xanthine exchange
   Xanthine (m_xan_e_Extracellular) -> Xanthine (m_xan_e_Extracellular_boundary)  (extracellular)
   Genes: NONE

320. Xanthosine 5'-phosphate exchange
   Xanthosine 5'-phosphate (m_xmp_e_Extracellular) -> Xanthosine 5'-phosphate (m_xmp_e_Extracellular_boundary)  (extracellular)
   Genes: NONE

321. Xanthosine exchange
   Xanthosine (m_xtsn_e_Extracellular) -> Xanthosine (m_xtsn_e_Extracellular_boundary)  (extracellular)
   Genes: NONE

322. L-Xylulose exchange
   L-Xylulose (m_xylu_l_e_Extracellular) -> L-Xylulose (m_xylu_l_e_Extracellular_boundary)  (extracellular)
   Genes: NONE

323. D-Xylose exchange
   D-Xylose (m_xyl_d_e_Extracellular) -> D-Xylose (m_xyl_d_e_Extracellular_boundary)  (extracellular)
   Genes: NONE

324. Zinc exchange
   Zinc (m_zn2_e_Extracellular) <-> Zinc (m_zn2_e_Extracellular_boundary)  (extracellular)
   Genes: NONE

325. flavodoxin reductase (NADPH), EC 1.18.1.2
   flavodoxin (oxidized) + H+ + NADPH -> flavodoxin (reduced) + NADP+  (cytosol)
   Genes: (ECK0672 and ECK3916) or (ECK2890 and ECK3916)

326. FMN phosphatase
   FMN + H+ + H2O -> Riboflavin + Phosphate  (cytosol)
   Genes: (ECK0834) or (b3812)

327. core biomass reaction
   0.01389 two disacharide linked murein units, pentapeptide crosslinked tetrapeptide (A2pm->D-ala) (middle of chain) [periplasm] + 0.2632 L-Glutamine [cytosol] + 0.003158 Cu2+ [cytosol] + 0.003158 Zinc [cytosol] + 0.4232 L-Valine [cytosol] + 0.02702 dGTP [cytosol] + 59.984 ATP [cytosol] + 0.3432 L-Lysine [cytosol] + 0.001831 NAD+ [cytosol] + 0.000223 Siroheme [cytosol] + 0.004737 Chloride [cytosol] + 0.02632 phosphatidylethanolamine (dihexadec-9enoyl, n-C16:1) [cytosol] + 0.2905 L-Isoleucine [cytosol] + 0.000223 Protoheme [cytosol] + 0.000223 5,6,7,8-Tetrahydrofolate [cytosol] + 0.007106 Fe2+ [cytosol] + 0.2632 L-Glutamate [cytosol] + 0.02702 dCTP [cytosol] + 0.003948 Sulfate [cytosol] + 0.02617 dTTP [cytosol] + 0.000223 Pyridoxal 5'-phosphate [cytosol] + 0.6126 Glycine [cytosol] + 0.004737 Calcium [cytosol] + 0.000223 Riboflavin [cytosol] + 0.2958 L-Arginine [cytosol] + 0.1537 L-Methionine [cytosol] + 0.000223 5,10-Methylenetetrahydrofolate [cytosol] + 0.02233 phosphatidylethanolamine (dihexadecanoyl, n-C16:0) [cytosol] + 0.05684 L-Tryptophan [cytosol] + 0.000223 10-Formyltetrahydrofolate [cytosol] + 0.1776 potassium [cytosol] + 0.2537 L-Threonine [cytosol] + 5.5e-05 Undecaprenyl diphosphate [cytosol] + 0.003158 Mn2+ [cytosol] + 0.000576 CoA [cytosol] + 0.011843 Ammonium [cytosol] + 0.000223 S-Adenosyl-L-methionine [cytosol] + 0.003158 Molybdate [cytosol] + 0.04148 phosphatidylethanolamine (dihexadecanoyl, n-C16:0) [periplasm] + 0.2211 L-Proline [cytosol] + 0.02617 dATP [cytosol] + 0.09474 L-Histidine [cytosol] + 0.2411 L-Aspartate [cytosol] + 0.2411 L-Asparagine [cytosol] + 0.003158 Co2+ [cytosol] + 0.2151 GTP [cytosol] + 0.007895 magnesium [cytosol] + 0.000447 NADP+ [cytosol] + 0.5137 L-Alanine [cytosol] + 0.1335 CTP [cytosol] + 0.09158 L-Cysteine [cytosol] + 0.1441 UTP [cytosol] + 54.462 H2O [cytosol] + 0.4505 L-Leucine [cytosol] + 0.000223 2-Octaprenyl-6-hydroxyphenol [cytosol] + 0.2158 L-Serine [cytosol] + 0.000223 Thiamine diphosphate [cytosol] + 0.007106 Fe3+ [cytosol] + 0.1379 L-Tyrosine [cytosol] + 0.1759 L-Phenylalanine [cytosol] + 0.000223 FAD [cytosol] + 0.01945 KDO(2)-lipid IV(A) [extracellular] + 0.04889 phosphatidylethanolamine (dihexadec-9enoyl, n-C16:1) [periplasm] -> 59.81 ADP [cytosol] + 59.806 Phosphate [cytosol] + 59.81 H+ [cytosol] + 0.7739 Diphosphate [cytosol]
   Genes: NONE

328. Galactosamine-6-phosphate deaminase
   galactosamine-6-P + H2O -> D-Tagatose 6-phosphate + Ammonium  (cytosol)
   Genes: ECK3129

329. glutaredoxin reductase, EC 1.8.4.2
   glutaredoxin (oxidized) + 2 Reduced glutathione -> glutaredoxin (reduced) + Oxidized glutathione  (cytosol)
   Genes: (ECK3600) or (ECK0840) or (ECK1650) or (ECK1049)

330. glutathione S-transferase
   1-chloro-2,4-dinitrobenzene + Reduced glutathione <-> 2,4-dinitrophenyl-S-glutathione + H+ + hydrochloric acid  (cytosol)
   Genes: (ECK1631) or (ECK2295) or (ECK2296)

331. HCO3 equilibration reaction, EC 4.2.1.1
   CO2 + H2O <-> Bicarbonate + H+  (cytosol)
   Genes: (ECK0336) or (ECK0125)

332. N5-glutamine methyltransferase
   L-Glutamine + S-Adenosyl-L-methionine -> N5-methyl-L-glutamine + S-Adenosyl-L-homocysteine + H+  (cytosol)
   Genes: ECK2324

333. oxamate transcarbamoylase, EC 2.1.3.5
   Phosphate + Oxalureate -> Carbamoyl phosphate + Oxamate  (cytosol)
   Genes: NONE

334. Sink needed to allow oxamate to leave system
   Oxamate (m_oxam_c_Cytosol) -> Oxamate (m_oxam_c_Cytosol_boundary)  (cytosol)
   Genes: NONE

335. Phosphonate hydrogenase (periplasm)
   H2O + Phosphonate -> Phosphate + H2  (periplasm)
   Genes: ECK0378

336. retro-aldol cleavage
   2-keto-3-deoxy-L-rhamnonate (KDR) <-> D-Lactaldehyde + Pyruvate  (cytosol)
   Genes: ECK2238

337. Selenophosphate synthase, EC 2.7.9.3
   ATP + Selenide + H2O -> Selenophosphate + AMP + Phosphate  (cytosol)
   Genes: ECK1762

338. (1R,6R)-2-succinyl-6-hydroxy-2,4-cyclohexadiene-1-carboxylate synthase
   2-succinyl-5-enolpyruvyl-6-hydroxy-3-cyclohexene-1-carboxylate -> (1R,6R)-6-hydroxy-2-succinylcyclohexa-2,4-diene-1-carboxylate + H+ + Pyruvate  (cytosol)
   Genes: ECK2257

339. superoxide dismutase, EC 1.15.1.1
   2 Superoxide anion + 2 H+ -> Hydrogen peroxide + O2  (cytosol)
   Genes: (ECK3901) or (ECK1652)

340. superoxide dismutase, EC 1.15.1.1
   2 Superoxide anion + 2 H+ -> O2 + Hydrogen peroxide  (periplasm)
   Genes: ECK1642

341. hydrogen peroxide reductase (thioredoxin)
   Hydrogen peroxide + Reduced thioredoxin -> Oxidized thioredoxin + 2 H2O  (cytosol)
   Genes: (ECK2476 and ECK2580) or (ECK2476 and ECK3773)

342. uricase, EC 1.7.3.3
   O2 + Urate + 2 H2O -> Hydrogen peroxide + Allantoin + CO2  (cytosol)
   Genes: NONE

343. formyl-CoA transferase
   formyl-CoA + oxalate -> oxalyl-CoA + Formate  (cytosol)

344. oxalyl-CoA carboxylase
   oxalyl-CoA + H+ <-> CO2 + formyl-CoA  (cytosol)
   Genes: ECK2369